# beta-Lactam resistance - Pseudoalteromonas sp. MM1
KEGG pathway psmm01501
Organism: Pseudoalteromonas sp. MM1 (Prokaryotes > Bacteria > other Gammaproteobacteria > Pseudoalteromonas)
Genes are placed on KEGG's reference pathway by orthology. The organism may not use every step.
Class: Human Diseases > Drug resistance: antimicrobial

[Interactions and regulation (reference wiring, genes placed by orthology)]
* PspMM1_39290 [nagZ] indirectly inhibits PspMM1_00880 [blaI].
* bla inhibits beta-Lactam antibiotics.
* beta-Lactam antibiotics inhibits PspMM1_03220 [mrcA], mrdA, ftsI and the complex of vmeB/PspMM1_08370 [acrB]/PspMM1_15270 [acrB] + acrA/PspMM1_08380 [acrA]/PspMM1_15260 [acrA] + tolC group (tolC, cusC_1, oprM, PspMM1_26090 [oprM]).
* beta-Lactam antibiotics indirectly activates PspMM1_08660 [ampG].
* beta-Lactam antibiotics activates PspMM1_00870 [blaR1].
* PspMM1_00870 [blaR1] inhibits PspMM1_00880 [blaI].
* PspMM1_08660 [ampG] indirectly activates PspMM1_39290 [nagZ].

[Genes]
* PspMM1_08660: MFS transporter [K08218]
* PspMM1_39290: beta-N-acetylhexosaminidase [K01207; EC 3.2.1.52]
* bla (PspMM1_09840): serine hydrolase [K01467; EC 3.5.2.6]
* PspMM1_00870: hypothetical protein [K02172]
* PspMM1_00880: BlaI family transcriptional regulator [K02171]
* PspMM1_08380: MexH family multidrug efflux RND transporter periplasmic adaptor subunit [K03585]
* PspMM1_15260: MexH family multidrug efflux RND transporter periplasmic adaptor subunit [K03585]
* acrA (PspMM1_35330): MexX family efflux pump subunit [K03585]
* PspMM1_08370: multidrug transporter [K18138]
* PspMM1_15270: multidrug transporter AcrB [K18138]
* vmeB (PspMM1_35340): multidrug efflux RND transporter permease subunit [K18138]
* cusC_1 (PspMM1_06610): hypothetical protein [K18139]
* PspMM1_26090: RND efflux system, hypothetical protein, NodT [K18139]
* oprM (PspMM1_35350): outer membrane protein OprM [K18139]
* tolC (PspMM1_05670): outer membrane channel protein [K12340]
* PspMM1_03220: penicillin-binding protein 1A [K05366; EC 2.4.99.28, 3.4.16.4]
* mrdA (PspMM1_11080): penicillin-binding protein 2 [K05515; EC 3.4.16.4]
* ftsI (PspMM1_26970): peptidoglycan glycosyltransferase FtsI [K03587; EC 3.4.16.4]
